D-Glucarate and D-Galactarate Degradation (SMP0399231)

Organism: Bacteroides sp. 2_2_4
Category: Metabolite Pathway / Metabolic
Propagated by homology from SMP0000816

Description:
Galactarate is a naturally occurring dicarboxylic acid analog of D-galactose. E. coli can use both diacid sugars galactarate and D-glucarate as the sole source of carbon for growth. The initial step in the degradation of galactarate is its dehydration to 5-dehydro-4-deoxy-D-glucarate(2--) by galactarate dehydratase. Glucaric acid can also be dehydrated by a glucarate dehydratase resulting in water and 5-dehydro-4-deoxy-D-glucarate(2--). The 5-dehydro-4-deoxy-D-glucarate(2--) is then metabolized by a alpha-dehydro-beta-deoxy-D-glucarate aldolase resulting in pyruvic acid and a tartonate semialdehyde. Pyruvic acid interacts with coenzyme A through a NAD driven Pyruvate dehydrogenase complex resulting in a carbon dioxide, an NADH and an acetyl-CoA. The tartronate semialdehyde interacts with a hydrogen ion through a NADPH driven tartronate semialdehyde reductase resulting in a NADP and a glyceric acid. The glyceric acid is phosphorylated by an ATP-driven glycerate kinase 2 resulting in an ADP, a hydrogen ion and a 2-phosphoglyceric acid. The latter compound is dehydrated by an enolase resulting in the release of water and a phosphoenolpyruvic acid. The phosphoenolpyruvic acid interacts with a hydrogen ion through an ADP driven pyruvate kinase resulting in an ATP and a pyruvic acid. The pyruvic acid then interacts with water and an ATP through a phosphoenolpyruvate synthetase resulting in the release of a hydrogen ion, a phosphate, an AMP and a Phosphoenolpyruvic acid.